Path2Models BMID000000141119: Styrene degradation
Organism: Geobacillus sp. (strain Y412MC52)
2 reactions and 3 genes.
The model assigns no subsystems; reactions are grouped by the KEGG pathway of their KEGG reaction, so a group may be only a fragment of its pathway. Arrows are two-way because the pipeline did not curate directions.

1. 2-phenylacetamide amidohydrolase, EC 3.5.1.4
   H(+) + H2O + 2-phenylacetamide <-> H(+) + NH4(+) + phenylacetate  (intracellular)
   Genes: GYMC52_2250

2. R05551, EC 3.5.1.4, 3.5.1.49
   H2O + acrylamide <-> acrylate + NH4(+)  (intracellular)
   Genes: GYMC52_2250 or MetaCyc_GH52_326_MONOMER or MetaCyc_GH52_1390_MONOMER

Genes: GYMC52_2250, MetaCyc_GH52_326_MONOMER, MetaCyc_GH52_1390_MONOMER